Riboflavin metabolism in Neisseria meningitidis (strain alpha14)
Subsystem of Path2Models BMID000000140349, a genome-scale metabolic model of Neisseria meningitidis (strain alpha14). It holds 12 reactions and 15 genes.
The model assigns no subsystems; reactions are grouped by the KEGG pathway of their KEGG reaction, so a group may be only a fragment of its pathway. Arrows are two-way because the pipeline did not curate directions.

1. ATP:FMN adenylyltransferase, EC 2.7.7.2
   H(+) + ATP + flavin mononucleotide <-> diphosphate(3-) + FAD  (intracellular)
   Genes: NMO_0327 or MetaCyc_GJMX_331_MONOMER

2. GTP 7,8-8,9-dihydrolase (diphosphate-forming), EC 3.5.4.25
   3 H2O + GTP <-> 2 H(+) + diphosphate(3-) + formate + 2,5-diamino-4-hydroxy-6-(5-phosphonatoribosylamino)pyrimidine(3-)  (intracellular)
   Genes: NMO_1068 or NMO_1070 or MetaCyc_GJMX_692_MONOMER or MetaCyc_GJMX_1066_MONOMER or MetaCyc_GJMX_1068_MONOMER

3. 2,5-Diamino-6-hydroxy-4-(5-phosphoribosylamino)-pyrimidine 2-aminohydrolase, EC 3.5.4.26
   H(+) + H2O + 2,5-diamino-4-hydroxy-6-(5-phosphonatoribosylamino)pyrimidine(3-) <-> NH4(+) + 5-amino-6-(5-phospho-D-ribosylamino)uracil  (intracellular)
   Genes: NMO_0361 or MetaCyc_GJMX_364_MONOMER

4. 5-amino-6-(5-phosphoribitylamino)uracil:NADP+ 1'-oxidoreductase, EC 1.1.1.193
   H(+) + 5-amino-6-(5-phospho-D-ribosylamino)uracil + NADPH <-> 5-amino-6-(5-phospho-D-ribitylamino)uracil + NADP(+)  (intracellular)
   Genes: NMO_0361 or MetaCyc_GJMX_364_MONOMER

5. R07280, EC 3.1.3.-
   5-amino-6-(D-ribitylamino)uracil + phosphate <-> 5-amino-6-(5-phospho-D-ribitylamino)uracil + H2O  (intracellular)

6. FMNH2:NADP+ oxidoreductase, EC 1.5.1.-, 1.5.1.29, 1.5.1.38, 1.5.1.39
   2 H(+) + flavin mononucleotide + NADPH <-> FMNH2 + NADP(+)  (intracellular)
   Genes: MetaCyc_GJMX_694_MONOMER or MetaCyc_GJMX_383_MONOMER

7. D-ribulose 5-phosphate formate-lyase (L-3,4-dihydroxybutan-2-one 4-phosphate-forming), EC 4.1.99.12
   H(+) + 1-deoxy-L-glycero-tetrulose 4-phosphate + formate <-> D-ribulose 5-phosphate(2-)  (intracellular)
   Genes: NMO_1070 or MetaCyc_GJMX_1068_MONOMER

8. ATP:riboflavin 5'-phosphotransferase, EC 2.7.1.26
   H(+) + flavin mononucleotide + ADP <-> riboflavin + ATP  (intracellular)
   Genes: NMO_0327 or MetaCyc_GJMX_331_MONOMER

9. 6,7-Dimethyl-8-(1-D-ribityl)lumazine:6,7-dimethyl-8-(1-D-ribityl)lumazine 2,3-butanediyltransferase, EC 2.5.1.9
   H(+) + riboflavin + 5-amino-6-(D-ribitylamino)uracil <-> H(+) + 2 6,7-dimethyl-8-(1-D-ribityl)lumazine  (intracellular)
   Genes: NMO_1060 or MetaCyc_GJMX_571_MONOMER or MetaCyc_GJMX_1057_MONOMER

10. 5-amino-6-(D-ribitylamino)uracil butanedionetransferase, EC 2.5.1.78, 2.5.1.9
   H(+) + 6,7-dimethyl-8-(1-D-ribityl)lumazine + 2 H2O + phosphate <-> H(+) + 1-deoxy-L-glycero-tetrulose 4-phosphate + 5-amino-6-(D-ribitylamino)uracil  (intracellular)
   Genes: NMO_0574 or MetaCyc_GJMX_571_MONOMER

11. CTP:riboflavin 5'-phosphotransferase, EC 2.7.1.161
   H(+) + CDP + flavin mononucleotide <-> riboflavin + CTP(3-)  (intracellular)
   Genes: NMO_0327

12. GTP 8,9-hydrolase (phosphate-forming), EC 3.5.4.29
   3 H2O + GTP <-> 2 H(+) + 2-amino-5-formylamino-6-(1-D-ribosylamino)pyrimidin-4(3H)-one 5'-phosphate + 2 phosphate  (intracellular)
   Genes: MetaCyc_GJMX_692_MONOMER